Pathway: DNA replication - Actinoplanes sp. N902-109
KEGG pathway actn03030
Organism: Actinoplanes sp. N902-109 (Prokaryotes > Bacteria > Actinomycetota > Actinoplanes)
Derived from the reference map by orthology, which does not show that the pathway is active here.
Class: Genetic Information Processing > Replication and repair

Genes:
  L083_1909: DNA polymerase III, subunit epsilon [K02342; EC 2.7.7.7]
  L083_2035: DNA polymerase III subunit alpha [K02337; EC 2.7.7.7]
  dnaZ (L083_7942): DNA polymerase III subunits gamma and tau [K02343; EC 2.7.7.7]
  holB (L083_0471): DNA polymerase III subunit delta' [K02341; EC 2.7.7.7]
  L083_1545: DNA polymerase III, delta subunit [K02340; EC 2.7.7.7]
  dnaN (L083_0002): DNA polymerase III subunit beta [K02338; EC 2.7.7.7]
  L083_7292: MerR family transcriptional regulator [K02338; EC 2.7.7.7]
  L083_8175: replicative DNA helicase [K02314; EC 5.6.2.3]
  L083_7958: DnaB domain-containing protein helicase domain-containing protein [K02314; EC 5.6.2.3]
  dnaG (L083_1653): DNA primase [K02316; EC 2.7.7.101]
  L083_1421: single-strand binding protein [K03111]
  ssb (L083_8180): single-strand binding protein [K03111]
  rnhA (L083_6483): peptidase S9 prolyl oligopeptidase active site domain-containing protein [K03469; EC 3.1.26.4]
  L083_1800: phosphoglycerate mutase [K22316; EC 3.1.26.4, 3.1.3.73]
  rnhB (L083_6866): ribonuclease H [K03470; EC 3.1.26.4]
  polA (L083_2116): DNA polymerase I [K02335; EC 2.7.7.7]
  ligA (L083_6999): DNA ligase, NAD-dependent [K01972; EC 6.5.1.2]
